RBC3P_expanded_PC_RBComics_G6PD (akey7/RBC-GEM-akey7): Glycolysis / Gluconeogenesis
Organism: an organism or community that the file does not name
13 reactions and 23 genes.
The model file names no subsystems; reactions are grouped by the subsystem or pathway that their identifiers have in BiGG, VMH, KEGG or MetaCyc, so a group may be only a fragment of its pathway.

reaction | equation | compartment | EC | gene rule | PMID
HEX1: Hexokinase (beta-D-glucose:ATP) | ATP [cytosol] + beta-D-Glucose [cytosol] + 4.2735 enzyme_HEX1_fwd [protein compartment] => ADP [cytosol] + beta-D-Glucose 6-phosphate [cytosol] + H+ [cytosol] + 4.2735 enzyme_HEX1_rev [protein compartment] | several | 2.7.1.1, 2.7.1.2, 2.7.1.147 | HK3 or HK1 | -
PGI: Glucose-6-phosphate isomerase (beta-D-glucose 6-phosphate) | beta-D-Glucose 6-phosphate [cytosol] + 4.2735 enzyme_PGI_fwd [protein compartment] <=> D-Fructose 6-phosphate [cytosol] + 4.2735 enzyme_PGI_rev [protein compartment] | several | 5.3.1.9 | GPI | -
PFK: Phosphofructokinase | ATP [cytosol] + D-Fructose 6-phosphate [cytosol] + 4.2735 enzyme_PFK_fwd [protein compartment] => ADP [cytosol] + D-Fructose 1,6-bisphosphate [cytosol] + H+ [cytosol] + 4.2735 enzyme_PFK_rev [protein compartment] | several | 2.7.1.11 | (PFKL and PFKM) or (PFKL and PFKP) or PFKP or PFKL or PFKM | -
FBA: Fructose-bisphosphate aldolase | D-Fructose 1,6-bisphosphate [cytosol] + 4.2735 enzyme_FBA_fwd [protein compartment] => Dihydroxyacetone phosphate [cytosol] + Glyceraldehyde 3-phosphate [cytosol] + 4.2735 enzyme_FBA_rev [protein compartment] | several | 6.2.1.- | ALDOC or ALDOA or ALDOB | -
TPI: Triose-phosphate isomerase | Dihydroxyacetone phosphate [cytosol] + 4.2735 enzyme_TPI_fwd [protein compartment] <=> Glyceraldehyde 3-phosphate [cytosol] + 4.2735 enzyme_TPI_rev [protein compartment] | several | 5.3.1.1 | TPI1 | -
GAPD: Glyceraldehyde-3-phosphate dehydrogenase | Glyceraldehyde 3-phosphate [cytosol] + NAD+ [cytosol] + Orthophosphate [cytosol] + 4.2735 enzyme_GAPD_fwd [protein compartment] <=> 3-Phospho-D-glyceroyl phosphate [cytosol] + H+ [cytosol] + NADH [cytosol] + 4.2735 enzyme_GAPD_rev [protein compartment] | several | 1.2.1.12 | GAPDH or GAPDHS | -
DPGM: Diphosphoglyceromutase | 3-Phospho-D-glyceroyl phosphate [cytosol] + 4.2735 enzyme_DPGM_fwd [protein compartment] <=> 2,3-bisphospho-D-glycerate [cytosol] + H+ [cytosol] + 4.2735 enzyme_DPGM_rev [protein compartment] | several | 5.4.2.1, 5.4.2.4 | BPGM or PGAM1 | -
DPGase: 2,3-bisphosphoglycerate 2-phosphatase | 2,3-bisphospho-D-glycerate [cytosol] + H2O [cytosol] + 4.2735 enzyme_DPGase_fwd [protein compartment] => 3-Phospho-D-glycerate [cytosol] + Orthophosphate [cytosol] + 4.2735 enzyme_DPGase_rev [protein compartment] | several | 3.1.3.13 | BPGM | -
PGK: Phosphoglycerate kinase | 3-Phospho-D-glyceroyl phosphate [cytosol] + ADP [cytosol] + 4.2735 enzyme_PGK_fwd [protein compartment] <=> 3-Phospho-D-glycerate [cytosol] + ATP [cytosol] + 4.2735 enzyme_PGK_rev [protein compartment] | several | 2.7.2.3 | PGK1 or PGK2 | -
PGM: Phosphoglycerate mutase | 3-Phospho-D-glycerate [cytosol] + 4.2735 enzyme_PGM_fwd [protein compartment] => D-Glycerate 2-phosphate [cytosol] + 4.2735 enzyme_PGM_rev [protein compartment] | several | 5.4.2.11 | BPGM or PGAM1 | -
ENO: Enolase | D-Glycerate 2-phosphate [cytosol] + 4.2735 enzyme_ENO_fwd [protein compartment] => H2O [cytosol] + Phosphoenolpyruvate [cytosol] + 4.2735 enzyme_ENO_rev [protein compartment] | several | 4.2.1.11 | ENO1 or ENO2 or ENO3 or (ENO1 and ENO2) or (ENO1 and ENO3) or (ENO2 and ENO3) | -
PYK: Pyruvate kinase | ADP [cytosol] + H+ [cytosol] + Phosphoenolpyruvate [cytosol] + 4.2735 enzyme_PYK_fwd [protein compartment] => ATP [cytosol] + Pyruvate [cytosol] + 4.2735 enzyme_PYK_rev [protein compartment] | several | 2.7.1.40 | PKM or PKLR | -
LDH_L: L-lactate dehydrogenase | H+ [cytosol] + NADH [cytosol] + Pyruvate [cytosol] + 4.2735 enzyme_LDH_L_fwd [protein compartment] <=> L-Lactate [cytosol] + NAD+ [cytosol] + 4.2735 enzyme_LDH_L_rev [protein compartment] | several | 1.1.1.27 | LDHB or (LDHA and LDHB) or LDHA | -

Genes: BPGM, PGAM1, ENO1, ENO2, ENO3, ALDOC, ALDOA, ALDOB, HK3, HK1, GAPDH, GAPDHS, LDHB, LDHA, PFKL, PFKM, PFKP, GPI, PGK1, PGK2, PKM, PKLR, TPI1